# beta-Lactam resistance - Cardinium endosymbiont of Oedothorax gibbosus
KEGG pathway ceng01501
Organism: Cardinium endosymbiont of Oedothorax gibbosus (Prokaryotes > Bacteria > Bacteroidota > Cardinium)
Derived from the reference map by orthology, which does not show that the pathway is active here.
Only part of this genome's gene assignments is listed here.
Class: Human Diseases > Drug resistance: antimicrobial

## Interactions and regulation (reference wiring, genes placed by orthology)
  beta-Lactam antibiotics inhibits mrcA and CAOE_0391 [tolC].

## Genes
  mrcA (CAOE_0287): Penicillin-binding protein 1A, partial [K05366; EC 2.4.99.28, 3.4.16.4]
  CAOE_0391: outer membrane protein [K12340]
